Phenylalanine, tyrosine and tryptophan biosynthesis - Listeria monocytogenes WSLC1042 (serotype 4b)
KEGG pathway lmox00400
Organism: Listeria monocytogenes WSLC1042 (serotype 4b) (Prokaryotes > Bacteria > Bacilli > Listeria)
Projected from a reference pathway through KEGG orthologs, so not all of it need apply to this organism.
Class: Metabolism > Amino acid metabolism

Shikimate pathway, phosphoenolpyruvate + erythrose-4P => chorismate (module M00022, complete in this genome):
1) Phosphoenolpyruvate + D-Erythrose 4-phosphate => 2-Dehydro-3-deoxy-D-arabino-heptonate 7-phosphate. Phosphoenolpyruvate + D-Erythrose 4-phosphate + H2O <=> 2-Dehydro-3-deoxy-D-arabino-heptonate 7-phosphate + Orthophosphate (R01826, EC 2.5.1.54). Catalysed by 3-deoxy-7-phosphoheptulonate synthase / chorismate mutase: AX24_05535.
2) 2-Dehydro-3-deoxy-D-arabino-heptonate 7-phosphate => 3-Dehydroquinate. 2-Dehydro-3-deoxy-D-arabino-heptonate 7-phosphate <=> 3-Dehydroquinate + Orthophosphate (R03083, EC 4.2.3.4). Catalysed by 3-dehydroquinate synthase: AX24_07410.
3) 3-Dehydroquinate <=> 3-Dehydroshikimate. 3-Dehydroquinate <=> 3-Dehydroshikimate + H2O (R03084, EC 4.2.1.10). Catalysed by 3-dehydroquinate dehydratase I: AX24_15375.
4) 3-Dehydroshikimate <=> Shikimate. Shikimate + NADP+ <=> 3-Dehydroshikimate + NADPH + H+ (R02413, EC 1.1.1.25). Catalysed by shikimate dehydrogenase: AX24_04945.
5) Shikimate => Shikimate 3-phosphate. ATP + Shikimate <=> ADP + Shikimate 3-phosphate (R02412, EC 2.7.1.71). Catalysed by shikimate kinase: AX24_06465.
6) Shikimate 3-phosphate <=> 5-O-(1-Carboxyvinyl)-3-phosphoshikimate. Phosphoenolpyruvate + Shikimate 3-phosphate <=> Orthophosphate + 5-O-(1-Carboxyvinyl)-3-phosphoshikimate (R03460, EC 2.5.1.19). Catalysed by 3-phosphoshikimate 1-carboxyvinyltransferase: AX24_07390.
7) 5-O-(1-Carboxyvinyl)-3-phosphoshikimate => Chorismate. 5-O-(1-Carboxyvinyl)-3-phosphoshikimate <=> Chorismate + Orthophosphate (R01714, EC 4.2.3.5). Catalysed by chorismate synthase: AX24_07415.

Tryptophan biosynthesis, chorismate => tryptophan (module M00023, complete in this genome):
1) Chorismate => Anthranilate. Chorismate + Ammonia <=> Anthranilate + Pyruvate + H2O (R00985, EC 4.1.3.27). Catalysed by anthranilate synthase component I: AX24_05710; anthranilate synthase component II: AX24_05705. Alternatively: Chorismate + L-Glutamine <=> Anthranilate + Pyruvate + L-Glutamate (R00986, EC 4.1.3.27). Catalysed by anthranilate synthase component I: AX24_05710; anthranilate synthase component II: AX24_05705.
2) Anthranilate <=> N-(5-Phospho-D-ribosyl)anthranilate. N-(5-Phospho-D-ribosyl)anthranilate + Diphosphate <=> Anthranilate + 5-Phospho-alpha-D-ribose 1-diphosphate (R01073, EC 2.4.2.18). Catalysed by anthranilate phosphoribosyltransferase: AX24_05700.
3) N-(5-Phospho-D-ribosyl)anthranilate <=> 1-(2-Carboxyphenylamino)-1-deoxy-D-ribulose 5-phosphate (R03509, EC 5.3.1.24). Catalysed by phosphoribosylanthranilate isomerase: AX24_05690.
4) 1-(2-Carboxyphenylamino)-1-deoxy-D-ribulose 5-phosphate <=> Indoleglycerol phosphate. 1-(2-Carboxyphenylamino)-1-deoxy-D-ribulose 5-phosphate <=> Indoleglycerol phosphate + CO2 + H2O (R03508, EC 4.1.1.48). Catalysed by indole-3-glycerol phosphate synthase: AX24_05695.
5) Indoleglycerol phosphate <=> L-Tryptophan. L-Serine + Indoleglycerol phosphate <=> L-Tryptophan + D-Glyceraldehyde 3-phosphate + H2O (R02722, EC 4.2.1.20). Catalysed by tryptophan synthase alpha chain: AX24_05680; tryptophan synthase beta chain: AX24_05685.

Phenylalanine biosynthesis, chorismate => phenylpyruvate => phenylalanine (module M00024, partly present):
1) Chorismate <=> Prephenate (R01715, EC 5.4.99.5). Catalysed by chorismate mutase: AX24_07405; 3-deoxy-7-phosphoheptulonate synthase / chorismate mutase: AX24_05535.
2) Prephenate => Phenylpyruvate. Prephenate <=> Phenylpyruvate + H2O + CO2 (R01373, EC 4.2.1.51). Catalysed by prephenate dehydratase: AX24_05185.
3) Phenylpyruvate <=> L-Phenylalanine. L-Phenylalanine + 2-Oxoglutarate <=> Phenylpyruvate + L-Glutamate (R00694, EC 2.6.1.1, 2.6.1.9). Catalysed by aspartate aminotransferase: AX24_07260; histidinol-phosphate aminotransferase: AX24_07400.

Tyrosine biosynthesis, chorismate => HPP => tyrosine (module M00025, partly present):
1) Chorismate <=> Prephenate. Reaction R01715 (AX24_07405, AX24_05535), as in step 1 of module M00024.
2) Prephenate <=> 3-(4-Hydroxyphenyl)pyruvate. Prephenate + NAD+ <=> 3-(4-Hydroxyphenyl)pyruvate + CO2 + NADH + H+ (R01728, EC 1.3.1.12). Catalysed by prephenate dehydrogenase: AX24_07395.
3) 3-(4-Hydroxyphenyl)pyruvate <=> L-Tyrosine. L-Tyrosine + 2-Oxoglutarate <=> 3-(4-Hydroxyphenyl)pyruvate + L-Glutamate (R00734, EC 2.6.1.1, 2.6.1.9). Catalysed by aspartate aminotransferase: AX24_07260; histidinol-phosphate aminotransferase: AX24_07400.

Further reactions:
* L-Arogenate => L-Phenylalanine. L-Arogenate <=> L-Phenylalanine + H2O + CO2 (R00691, EC 4.2.1.51). Catalysed by prephenate dehydratase: AX24_05185.
* Indoleglycerol phosphate <=> Indole. Indoleglycerol phosphate <=> Indole + D-Glyceraldehyde 3-phosphate (R02340, EC 4.2.1.20). Catalysed by tryptophan synthase alpha chain: AX24_05680; tryptophan synthase beta chain: AX24_05685.
* Indole => L-Tryptophan. L-Serine + Indole <=> L-Tryptophan + H2O (R00674, EC 4.2.1.20). Catalysed by tryptophan synthase alpha chain: AX24_05680; tryptophan synthase beta chain: AX24_05685.

Compounds on the reference map, across all species:
Phosphoenolpyruvate; L-Tryptophan; L-Phenylalanine; L-Tyrosine; Anthranilate; 5-Phospho-alpha-D-ribose 1-diphosphate; Phenylpyruvate; 3,4-Dihydroxybenzoate; Chorismate; Prephenate; D-Erythrose 4-phosphate; Quinate; D-Fructose 1,6-bisphosphate; L-Aspartate 4-semialdehyde; Indole; Shikimate; 3-Hydroxybenzoate; L-Arogenate; 3-Dehydroquinate; D-Fructose 1-phosphate; 3-(4-Hydroxyphenyl)pyruvate; 5-O-(1-Carboxyvinyl)-3-phosphoshikimate; 1-(2-Carboxyphenylamino)-1-deoxy-D-ribulose 5-phosphate; 3-Dehydroshikimate; Shikimate 3-phosphate; Indoleglycerol phosphate; N-(5-Phospho-D-ribosyl)anthranilate; 2-Dehydro-3-deoxy-D-arabino-heptonate 7-phosphate; 6-Deoxy-5-ketofructose 1-phosphate; 2-Amino-3,7-dideoxy-D-threo-hept-6-ulosonic acid; L-Homophenylalanine; 2-Oxo-4-phenylbutyric acid; 2-Benzylmalic acid; 3-Benzylmalic acid; (4R,5R)-4,5-Dihydroxycyclohexa-1(6),2-diene-1-carboxylate

Modules complete in this genome:
* Shikimate pathway, phosphoenolpyruvate + erythrose-4P => chorismate (M00022)
* Tryptophan biosynthesis, chorismate => tryptophan (M00023)

Related pathways:
* Glycolysis / Gluconeogenesis; Pentose phosphate pathway; Ubiquinone and other terpenoid-quinone biosynthesis; Tyrosine metabolism; Phenylalanine metabolism; Benzoate degradation; Tryptophan metabolism; Carbon fixation by Calvin cycle; Folate biosynthesis
